ethylene glycol degradation in an organism or community that the file does not name
Subsystem of Coproplasma_stercoravium_corn_gapFilled_adapted (ParkinsonLab/Chicken_microbiome), a genome-scale metabolic model of an organism or community that the file does not name. It holds 4 reactions and 2 genes.

1. 1,2-Ethanediol:NAD+ oxidoreductase (rxn01305_c0), EC 1.1.1.77
   NAD + 1,2-Ethanediol <-> H+ + NADH + Glycolaldehyde  (cytosol)
   Genes: k141_213_795_3353 or k141_522_1404_193

2. Propane-1,2-diol:NAD+ oxidoreductase (rxn01615_c0), EC 1.1.1.77
   NAD + 1,2-Propanediol <-> H+ + NADH + L-Lactaldehyde  (cytosol)
   Genes: k141_213_795_3353 or k141_522_1404_193

3. (S)-Propane-1,2-diol:NAD+ oxidoreductase (rxn15317_c0), EC 1.1.1.77
   NAD + (2S)-propane-1,2-diol <-> H+ + NADH + L-Lactaldehyde  (cytosol)
   Genes: k141_213_795_3353 or k141_522_1404_193

4. (R)-Propane-1,2-diol:NAD+ oxidoreductase (rxn02209_c0), EC 1.1.1.77
   NAD + (R)-1,2-Propanediol <-> H+ + NADH + D-Lactaldehyde  (cytosol)
   Genes: k141_213_795_3353 or k141_522_1404_193